One subsystem of Nostoc-punctiforme (paromita98/RECONSTRUCTION-OF-GENOME-SCALE-METABOLIC-MODEL), a genome-scale metabolic model of Nostoc punctiforme: 3 reactions and 1 gene.

1. (R)-Lactate:NAD+ oxidoreductase, EC 1.1.1.28
   NAD + D-Lactate <-> H+ + Pyruvate + NADH  (cytosol)
   Genes: NC_010628_1_3142341_3143324

2. L-Alanine:2-oxoglutarate aminotransferase, EC 2.6.1.2
   2-Oxoglutarate + L-Alanine <-> Pyruvate + L-Glutamate  (cytosol)

3. L-Glutamate:NAD+ oxidoreductase (deaminating), EC 1.4.1.2
   H2O + NAD + L-Glutamate <-> H+ + NH3 + NADH + 2-Oxoglutarate  (cytosol)

Subsystem: L-alanine degradation II (to D-lactate)